A KEGG organism pathway
Organism: Lysinibacillus sp. RS11 (Prokaryotes > Bacteria > Bacilli > Lysinibacillus)
Genes are placed on KEGG's reference pathway by orthology. The organism may not use every step.
Only part of this genome's gene assignments is listed here.

Reactions
Glycerone phosphate => D-Glyceraldehyde 3-phosphate. D-Glyceraldehyde 3-phosphate <=> Glycerone phosphate (R01015, EC 5.3.1.1). Catalysed by triosephosphate isomerase (TIM): tpiA (AB9L17_20675).

Name of this pathway: Inositol phosphate metabolism - Lysinibacillus sp. RS11
KEGG pathway lyr00562
Class: Metabolism > Carbohydrate metabolism
